Organism: Bos taurus
Category: Metabolic
Propagated by homology from PW040899

## Description
A triglyceride (TG, triacylglycerol, TAG, or triacylglyceride) is an ester derived from glycerol and three fatty acids. Triglycerides are the main constituents of body fat in humans and other animals, as well as vegetable fat. They are also present in the blood to enable the bidirectional transference of adipose fat and blood glucose from the liver, and are a major component of human skin oils (Wikipedia). De novo biosynthesis of triglycerides is also known as the phosphatidic acid pathway, and it is mainly associated with the liver and adipose tissue. All membrane-localized enzymes are coloured dark green in the image. First, dihydroxyacetone phosphate (or glycerone phosphate) from glycolysis is used by the cytosolic enzyme glycerol-3-phosphate dehydrogenase [NAD(+)] to synthesize sn-glycerol 3-phosphate. Second, the mitochondrial outer membrane enzyme glycerol-3-phosphate acyltransferase esterifies an acyl-group to the sn-1 position of sn-glycerol 3-phosphate to form 1-acyl-sn-glycerol 3-phosphate (lysophosphatidic acid or LPA). The next three steps are localized to the endoplasmic reticulum membrane. The enzyme 1-acyl-sn-glycerol-3-phosphate acyltransferase converts LPA into phosphatidic acid (1,2-diacyl-sn-glycerol 3-phosphate) by esterifying an acyl-group to the sn-2 position of the glycerol backbone. Next, magnesium-dependent phosphatidate phosphatase catalyzes the conversion of phosphatidic acid into diacylglycerol. Last, the enzyme diacylglycerol O-acyltransferase synthesizes triacylglycerol from diacylglycerol and a fatty acyl-CoA.

## Steps
1. NADH + Dihydroxyacetone phosphate + Hydrogen Ion => NAD + Glycerol 3-phosphate; enzyme: Glycerol-3-phosphate dehydrogenase [NAD(+)], cytoplasmic (GPD1)
2. Isoeicosanoyl-CoA + Glycerol 3-phosphate => Coenzyme A + LPA(i-20:0/0:0); enzyme: Dihydroxyacetone phosphate acyltransferase (GNPAT)
3. Transport: LPA(i-20:0/0:0) [Mitochondrial Outer Membrane] => LPA(i-20:0/0:0) [Endoplasmic Reticulum Membrane]
4. LPA(i-20:0/0:0) + Palmityl-CoA => Coenzyme A + PA(i-20:0/16:0); enzyme: 1-acyl-sn-glycerol-3-phosphate acyltransferase alpha (AGPAT1)
5. PA(i-20:0/16:0) + Water => DG(i-20:0/16:0/0:0) + Phosphate; enzyme: Lipin 1 (LPIN1)
6. Anteisotridecanoyl-CoA + DG(i-20:0/16:0/0:0) => Coenzyme A + TG(i-20:0/16:0/a-13:0); enzyme: Diacylglycerol O-acyltransferase 1 (DGAT1)

## Linked pathways
Glycolysis via Dihydroxyacetone phosphate

## Proteins
Glycerol-3-phosphate dehydrogenase [NAD(+)], cytoplasmic (GPD1, Q5EA88); Dihydroxyacetone phosphate acyltransferase (GNPAT, A4IF87); Lipin 1 (LPIN1, E1BPE8); Diacylglycerol O-acyltransferase 1 (DGAT1, Q8MK44); 1-acyl-sn-glycerol-3-phosphate acyltransferase alpha (AGPAT1, Q95JH2)

## Metabolites
Anteisotridecanoyl-CoA; Coenzyme A; DG(i-20:0/16:0/0:0); Dihydroxyacetone phosphate; Glycerol 3-phosphate; Hydrogen Ion; Isoeicosanoyl-CoA; LPA(i-20:0/0:0); NAD; NADH; PA(i-20:0/16:0); Palmityl-CoA; Phosphate; TG(i-20:0/16:0/a-13:0); Water

## References
PMID 8944226

Pathway: De Novo Triacylglycerol Biosynthesis TG(i-20:0/16:0/a-13:0) (SMP0111095, PW112138)